AGORA2 Staphylococcus aureus subsp aureus str Newman: Fructose and mannose metabolism
Organism: Staphylococcus aureus subsp aureus str Newman
6 reactions and 6 genes.

- D-Fructose 1-phosphate <-> Dihydroxyacetone phosphate + D-Glyceraldehyde in the cytosol. D-Fructose 1-Phosphate D-Glyceraldehyde-3-Phosphate-Lyase (EC 4.1.2.13), encoded by CNH35_RS11995.
- ATP + D-Mannose -> ADP + H+ + D-Mannose 6-phosphate in the cytosol. Hexokinase (D-Mannose:ATP) (EC 2.7.1.1, 2.7.1.7), no gene assigned.
- D-Mannose 6-phosphate <-> D-Fructose 6-phosphate in the cytosol. Mannose-6-Phosphate Isomerase (EC 5.3.1.8), encoded by CNH35_RS14915 or CNH35_RS12090.
- D-Mannitol 1-phosphate + NAD+ <-> D-Fructose 6-phosphate + H+ + NADH in the cytosol. mannitol-1-phosphate 5-dehydrogenase (EC 1.1.1.17), encoded by CNH35_RS12165.
- D-Mannose 1-phosphate <-> D-Mannose 6-phosphate in the cytosol. Phosphomannomutase (EC 5.4.2.8), encoded by CNH35_RS14045.
- ATP + D-Fructose -> ADP + D-Fructose 6-phosphate + H+ in the cytosol. Hexokinase (D-Fructose:ATP) (EC 2.7.1.1, 2.7.1.4), encoded by CNH35_RS11505.

Genes: CNH35_RS11995, CNH35_RS11505, CNH35_RS12165, CNH35_RS14915, CNH35_RS12090, CNH35_RS14045